Path2Models BMID000000140968: beta-Alanine metabolism
Organism: Escherichia coli (strain 55989 / EAEC)
10 reactions and 19 genes.
The model assigns no subsystems; reactions are grouped by the KEGG pathway of their KEGG reaction, so a group may be only a fragment of its pathway. Arrows are two-way because the pipeline did not curate directions.

1. S-adenosylmethioninamine:spermidine 3-aminopropyltransferase (MNXR4895_i), EC 2.5.1.16, 2.5.1.22
   H(+) + 5'-S-methyl-5'-thioadenosine + spermine(4+) ⇌ spermidine(3+) + S-adenosylmethioninaminium  (intracellular)
   Genes: EC55989_0114

2. 3-Hydroxypropionyl-CoA hydro-lyase (MNXR4458_i), EC 4.2.1.116, 4.2.1.17
   H2O + acryloyl-CoA(4-) ⇌ 3-hydroxypropanoyl-CoA(4-)  (intracellular)
   Genes: EC55989_1529 or EC55989_2585 or EC55989_4321

3. beta-alanine:2-oxoglutarate aminotransferase (MNXR32735_i), EC 2.6.1.19, 2.6.1.55
   3-oxopropanoate + L-glutamate ⇌ beta-alanine zwitterion + 2-oxoglutarate  (intracellular)
   Genes: EC55989_1464 or EC55989_2930 or MetaCyc_GJOM_1496_MONOMER or MetaCyc_GJOM_2990_MONOMER

4. (R)-Pantoate:beta-alanine ligase (AMP-forming) (MNXR4088_i), EC 6.3.2.1
   H(+) + diphosphate(3-) + AMP + (R)-pantothenate ⇌ beta-alanine zwitterion + ATP + (R)-pantoate  (intracellular)
   Genes: EC55989_0127 or MetaCyc_GJOM_131_MONOMER

5. L-aspartate 1-carboxy-lyase (beta-alanine-forming) (MNXR855_i), EC 4.1.1.11, 4.1.1.15
   H(+) + L-aspartate(1-) ⇌ CO(2) + beta-alanine zwitterion  (intracellular)
   Genes: EC55989_1625 or EC55989_3962 or EC55989_0125 or MetaCyc_GJOM_129_MONOMER

6. L-Alanine:3-oxopropanoate aminotransferase (MNXR738_i), EC 2.6.1.18
   3-oxopropanoate + L-alanine zwitterion ⇌ beta-alanine zwitterion + pyruvate  (intracellular)
   Genes: EC55989_1464 or EC55989_2930

7. primary-amine oxidase (MNXR17_i), EC 1.4.3.21, 1.4.3.22, 1.4.3.6
   H2O + propane-1,3-diamine + dioxygen ⇌ NH4(+) + hydrogen peroxide + 3-ammoniopropanal  (intracellular)
   Genes: EC55989_1522

8. 5,6-Dihydrouracil amidohydrolase (MNXR1580_i), EC 3.5.2.2
   H2O + 5,6-dihydrouracil ⇌ H(+) + N-carbamoyl-beta-alaninate  (intracellular)
   Genes: EC55989_3160

9. 4-aminobutanal:NAD+ 1-oxidoreductase (MNXR337_i), EC 1.2.1.-, 1.2.1.19, 1.2.1.3
   H2O + 4-ammoniobutanal + NAD(+) ⇌ 2 H(+) + NADH(2-) + 4-aminobutanoate  (intracellular)
   Genes: EC55989_1576 or MetaCyc_GJOM_1611_MONOMER

10. 5,6-Dihydrouracil:NAD+ oxidoreductase (MNXR5810_i), EC 1.3.1.1
   H(+) + NADH(2-) + uracil ⇌ 5,6-dihydrouracil + NAD(+)  (intracellular)
   Genes: MetaCyc_GJOM_2448_MONOMER

Genes: EC55989_3160, EC55989_1576, MetaCyc_GJOM_1611_MONOMER, EC55989_0114, EC55989_1529, EC55989_2585, EC55989_4321, EC55989_1464, EC55989_2930, MetaCyc_GJOM_1496_MONOMER, MetaCyc_GJOM_2990_MONOMER, EC55989_0127, MetaCyc_GJOM_131_MONOMER, EC55989_1625, EC55989_3962, EC55989_0125, MetaCyc_GJOM_129_MONOMER, EC55989_1522, MetaCyc_GJOM_2448_MONOMER